Automatically generated from KEGG database (eljungqvist/eciGEL): Glutathione metabolism
Organism: an organism or community that the file does not name
9 reactions and 10 genes.

1. glutathione:NADP+ oxidoreductase (R00115), EC 1.8.1.7
   NADP+ + 2 Glutathione ⇌ NADPH + H+ + Glutathione disulfide  (cytosol)
   Genes: IB49_15580
   Rhea 11743; KEGG R00115
   Note: Included by getKEGGModelForOrganism (using HMMs)

2. 5-oxo-L-proline amidohydrolase (ATP-hydrolysing) (R00251), EC 3.5.2.9
   2 H2O + ATP + 5-Oxoproline → ADP + Orthophosphate + L-Glutamate + H+  (cytosol)
   Genes: IB49_17855 or IB49_17860
   Rhea 10351; KEGG R00251
   Note: Included by getKEGGModelForOrganism (using HMMs)

3. L-cysteinylglycine dipeptidase (R00899), EC 3.4.11.1, 3.4.11.2, 3.4.11.23, 3.4.13.-
   H2O + Cys-Gly ⇌ Glycine + L-Cysteine  (cytosol)
   Genes: IB49_06830
   Rhea 28786; KEGG R00899
   Note: Included by getKEGGModelForOrganism (using HMMs)

4. 6-phospho-D-gluconate:NADP+ 2-oxidoreductase (decarboxylating) (R01528), EC 1.1.1.44, 1.1.1.351
   NADP+ + 6-Phospho-D-gluconate ⇌ NADPH + CO2 + D-Ribulose 5-phosphate  (cytosol)
   Genes: IB49_03505 or IB49_02195
   Rhea 10119; KEGG R01528
   Note: Included by getKEGGModelForOrganism (using HMMs)

5. S-adenosylmethioninamine:putrescine 3-aminopropyltransferase (R01920), EC 2.5.1.16
   Putrescine + S-Adenosylmethioninamine ⇌ H+ + 5'-Methylthioadenosine + Spermidine  (cytosol)
   Genes: IB49_09580 or IB49_00660
   Rhea 12724; KEGG R01920
   Note: Included by getKEGGModelForOrganism (using HMMs)

6. S-adenosylmethioninamine:spermidine 3-aminopropyltransferase (R02869), EC 2.5.1.16, 2.5.1.22
   Spermidine + S-Adenosylmethioninamine ⇌ H+ + 5'-Methylthioadenosine + Spermine  (cytosol)
   Genes: IB49_09580 or IB49_00660
   Rhea 19976; KEGG R02869
   Note: Included by getKEGGModelForOrganism (using HMMs)

7. S-adenosylmethioninamine:cadaverine 3-aminopropyltransferase (R08359), EC 2.5.1.16
   S-Adenosylmethioninamine + Cadaverine ⇌ H+ + 5'-Methylthioadenosine + Aminopropylcadaverine  (cytosol)
   Genes: IB49_09580 or IB49_00660
   Rhea 33390; KEGG R08359
   Note: Included by getKEGGModelForOrganism (using HMMs)

8. 6-phospho-D-gluconate:NADP+ 2-oxidoreductase (R02034), EC 1.1.1.43
   NADP+ + 6-Phospho-D-gluconate ⇌ NADPH + H+ + 6-Phospho-2-dehydro-D-gluconate  (cytosol)
   Genes: IB49_06925
   Rhea 16820; KEGG R02034
   Note: Included by getKEGGModelForOrganism (using HMMs)

9. Isocitrate:NADP+ oxidoreductase (decarboxylating) (R00267)
   NADP+ + Isocitrate → NADPH + CO2 + 2-Oxoglutarate  (cytosol)
   Genes: IB49_05560